Cardiolipin Biosynthesis CL(i-15:0/18:0/i-21:0/i-24:0) (SMP0320835, PW326505)

Organism: Mus musculus
Category: Metabolite Pathway / Metabolic
Propagated by homology from PW242232

Description
Cardiolipin (CL) is an important component of the inner mitochondrial membrane where it constitutes about 20% of the total lipid composition. It is essential for the optimal function of numerous enzymes that are involved in mitochondrial energy metabolism (Wikipedia). Cardiolipin biosynthesis occurs mainly in the mitochondria, but there also exists an alternative synthesis route for CDP-diacylglycerol that takes place in the endoplasmic reticulum. This second route may supplement this pathway. All membrane-localized enzymes are coloured dark green in the image. First, dihydroxyacetone phosphate (or glycerone phosphate) from glycolysis is used by the cytosolic enzyme glycerol-3-phosphate dehydrogenase [NAD(+)] to synthesize sn-glycerol 3-phosphate. Second, the mitochondrial outer membrane enzyme glycerol-3-phosphate acyltransferase esterifies an acyl-group to the sn-1 position of sn-glycerol 3-phosphate to form 1-acyl-sn-glycerol 3-phosphate (lysophosphatidic acid or LPA). Third, the enzyme 1-acyl-sn-glycerol-3-phosphate acyltransferase converts LPA into phosphatidic acid (PA or 1,2-diacyl-sn-glycerol 3-phosphate) by esterifying an acyl-group to the sn-2 position of the glycerol backbone. PA is then transferred to the inner mitochondrial membrane to continue cardiolipin synthesis. Fourth, magnesium-dependent phosphatidate cytidylyltransferase catalyzes the conversion of PA into CDP-diacylglycerol. Fifth, CDP-diacylglycerol--glycerol-3-phosphate 3-phosphatidyltransferase synthesizes phosphatidylglycerophosphate (PGP). Sixth, phosphatidylglycerophosphatase and protein-tyrosine phosphatase dephosphorylates PGP to form phosphatidylglycerol (PG). Last, cardiolipin synthase catalyzes the synthesis of cardiolipin by transferring a phosphatidyl group from a second CDP-diacylglycerol to PG. It requires a divalent metal cation cofactor.

Reactions among these elements
1. Dihydroxyacetone phosphate + NADH => Glycerol 3-phosphate + NAD; catalyst: Glycerol-3-phosphate dehydrogenase [NAD(+)], cytoplasmic (Gpd1)
2. Isopentadecanoyl-CoA + Glycerol 3-phosphate => Coenzyme A + LysoPA(i-15:0/0:0); catalyst: Glycerol-3-phosphate acyltransferase

Proteins
Glycerol-3-phosphate dehydrogenase [NAD(+)], cytoplasmic (Gpd1, P13707); Glycerol-3-phosphate dehydrogenase [NAD(+)], cytoplasmic (Gpd1, Q5DTS5); 1-Acyl-sn-glycerol-3-phosphate acyltransferase epsilon (Agpat5, Q9D1E8); 1-acyl-sn-glycerol-3-phosphate acyltransferase epsilon (Agpat5, Q8CGN6); Phosphatidate cytidylyltransferase 2 (Cds2, Q99L43); Phosphatidate cytidylyltransferase 2 (Cds2, Q6NSU1); CDP-diacylglycerol--glycerol-3-phosphate 3-phosphatidyltransferase, mitochondrial (Pgs1, Q8BHF7); CDP-diacylglycerol--glycerol-3-phosphate 3-phosphatidyltransferase, mitochondrial (Pgs1, Q8R4R7); Phosphatidylglycerophosphatase and protein-tyrosine phosphatase 1 (Ptpmt1, Q66GT5); Phosphatidylglycerophosphatase and protein-tyrosine phosphatase 1 (Ptpmt1, Q9D622); Glycerol-3-phosphate acyltransferase; Cardiolipin synthase

Genes in the diagram
Gpam, Crls1

Metabolites
CDP-DG(i-21:0/i-24:0); Coenzyme A; Cytidine monophosphate; Cytidine triphosphate; Dihydroxyacetone phosphate; Glycerol 3-phosphate; Hydrogen Ion; Isopentadecanoyl-CoA; LysoPA(i-15:0/0:0); NAD; NADH; PA(i-15:0/18:0); PG(16:0/16:0); Phosphate; Pyrophosphate; Stearoyl-CoA; Water

References
PMID 3027100, PMID 3755721, PMID 3015943, PMID 1721057, PMID 16682971, PMID 16141072